One subsystem of Path2Models BMID000000142816, a genome-scale metabolic model of Staphylococcus aureus (strain TCH60): 24 reactions and 24 genes.
The model assigns no subsystems; reactions are grouped by the KEGG pathway of their KEGG reaction, so a group may be only a fragment of its pathway. Arrows are two-way because the pipeline did not curate directions.

1. 10-Formyltetrahydrofolate:L-methionyl-tRNA N-formyltransferase, EC 2.1.2.9
   (6S)-5,6,7,8-tetrahydrofolate + N-formylmethionyl-tRNA(fMet) <=> 10-formyltetrahydrofolate(2-) + Met-tRNA(Met)  (intracellular)
   Genes: HMPREF0772_12016

2. L-Methionine:tRNAMet ligase (AMP-forming), EC 6.1.1.10
   H(+) + diphosphate(3-) + AMP + Met-tRNA(Met) <=> ATP + L-methionine zwitterion + tRNA(Met)  (intracellular)
   Genes: HMPREF0772_10030

3. L-Cysteine:tRNA(Cys) ligase (AMP-forming), EC 6.1.1.16
   H(+) + ATP + L-cysteine zwitterion + tRNA(Cys) <=> diphosphate(3-) + AMP + L-cysteinyl-tRNA(Cys)  (intracellular)
   Genes: HMPREF0772_12660

4. L-Isoleucine:tRNA(Ile) ligase (AMP-forming), EC 6.1.1.5
   H(+) + diphosphate(3-) + AMP + L-isoleucyl-tRNA(Ile) <=> L-isoleucine zwitterion + ATP + tRNA(Ile)  (intracellular)
   Genes: HMPREF0772_12039

5. L-Asparagine:tRNA(Asn) ligase (AMP-forming), EC 6.1.1.22
   H(+) + diphosphate(3-) + AMP + Asn-tRNA(Asn) <=> L-asparagine zwitterion + ATP + tRNA(Asn)  (intracellular)
   Genes: HMPREF0772_11750

6. L-Histidine:tRNA(His) ligase (AMP-forming), EC 6.1.1.21
   H(+) + diphosphate(3-) + AMP + L-histidyl-tRNA(His) <=> L-histidine zwitterion + ATP + tRNA(His)  (intracellular)
   Genes: HMPREF0772_11511

7. L-Phenylalanine:tRNA(Ala) ligase (AMP-forming), EC 6.1.1.20
   H(+) + diphosphate(3-) + AMP + L-phenylalanyl-tRNA(Phe) <=> ATP + tRNA(Phe) + L-phenylalanine  (intracellular)
   Genes: HMPREF0772_12094 or HMPREF0772_12095

8. L-Arginine:tRNA(Arg) ligase (AMP-forming), EC 6.1.1.19
   2 H(+) + diphosphate(3-) + AMP + Arg-tRNA(Arg) <=> ATP + L-argininium(1+) + tRNA(Arg)  (intracellular)
   Genes: HMPREF0772_12579

9. glycine:tRNA(Gly) ligase (AMP-forming), EC 6.1.1.14
   H(+) + diphosphate(3-) + AMP + glycyl-tRNA(Gly) <=> glycine + ATP + tRNA(Gly)  (intracellular)
   Genes: HMPREF0772_11575

10. L-Aspartate:tRNA(Asp) ligase (AMP-forming), EC 6.1.1.12, 6.1.1.23
   ATP + L-aspartate(1-) + tRNA(Asp) <=> diphosphate(3-) + AMP + L-aspartyl-tRNA(Asn)  (intracellular)
   Genes: HMPREF0772_11512

11. Asp-tRNA(Asn):L-glutamine amido-ligase (ADP-forming), EC 6.3.5.6
   H2O + ATP + L-glutamine zwitterion + L-aspartyl-tRNA(Asn) <=> 2 H(+) + ADP + L-glutamate + Asn-tRNA(Asn) + phosphate  (intracellular)
   Genes: HMPREF0772_11241 or HMPREF0772_11242 or HMPREF0772_11243

12. Glu-tRNA(Gln):L-glutamine amido-ligase(ADP-forming), EC 6.3.5.7
   H2O + ATP + L-glutamine zwitterion + L-glutamyl-tRNA(Glu) <=> 2 H(+) + ADP + L-glutamate + Gln-tRNA(Gln) + phosphate  (intracellular)
   Genes: HMPREF0772_11241 or HMPREF0772_11242 or HMPREF0772_11243

13. L-Glutamate:tRNA(Gln) ligase (AMP-forming), EC 6.1.1.24
   H(+) + ATP + tRNA(Gln) + L-glutamate <=> diphosphate(3-) + AMP + L-glutamyl-tRNA(Glu)  (intracellular)
   Genes: HMPREF0772_12663

14. L-glutamate:tRNA(Glu) ligase (AMP-forming), EC 6.1.1.17, 6.1.1.24
   ATP + L-glutamate + tRNA(Glu) <=> diphosphate(3-) + AMP + L-glutamyl-tRNA(Glu)  (intracellular)
   Genes: HMPREF0772_12663

15. L-Serine:tRNA(Ser) ligase (AMP-forming), EC 6.1.1.11
   H(+) + diphosphate(3-) + AMP + L-seryl-tRNA(Ser) <=> ATP + L-serine + tRNA(Ser)  (intracellular)
   Genes: HMPREF0772_10459

16. L-serine:tRNASec ligase (AMP-forming), EC 6.1.1.11
   H(+) + ATP + L-serine + tRNA(Sec) <=> diphosphate(3-) + AMP + L-seryl-tRNA(Sec)  (intracellular)
   Genes: HMPREF0772_10459

17. L-Valine:tRNAVal ligase (AMP-forming), EC 6.1.1.9
   H(+) + diphosphate(3-) + AMP + L-valyl-tRNA(Val) <=> L-valine zwitterion + ATP + tRNA(Val)  (intracellular)
   Genes: HMPREF0772_11486

18. L-Alanine:tRNA(Ala) ligase (AMP-forming), EC 6.1.1.7
   H(+) + diphosphate(3-) + AMP + Ala-tRNA(Ala) <=> ATP + L-alanine zwitterion + tRNA(Ala)  (intracellular)
   Genes: HMPREF0772_11523

19. L-Lysine:tRNALys ligase (AMP-forming), EC 6.1.1.6
   H(+) + ATP + L-lysinium(1+) + MNXM95609 <=> diphosphate(3-) + AMP + L-lysyl-tRNA(Lys)  (intracellular)
   Genes: HMPREF0772_10001

20. L-Leucine:tRNA(Leu) ligase (AMP-forming), EC 6.1.1.4
   H(+) + diphosphate(3-) + AMP + Leu-tRNA(Leu) <=> L-leucine zwitterion + ATP + tRNA(Leu)  (intracellular)
   Genes: HMPREF0772_11393

21. L-Threonine:tRNA(Thr) ligase (AMP-forming), EC 6.1.1.3
   H(+) + diphosphate(3-) + AMP + L-threonyl-tRNA(Thr) <=> L-threonine zwitterion + ATP + tRNA(Thr)  (intracellular)
   Genes: HMPREF0772_11468

22. L-Tryptophan -tRNA(Trp) ligase (AMP-forming), EC 6.1.1.2
   H(+) + diphosphate(3-) + AMP + L-tryptophyl-tRNA(Trp) <=> ATP + tRNA(Trp) + L-tryptophan zwitterion  (intracellular)
   Genes: HMPREF0772_12240

23. L-Tyrosine:tRNA(Tyr) ligase (AMP-forming), EC 6.1.1.1
   H(+) + diphosphate(3-) + AMP + L-tyrosyl-tRNA(Tyr) <=> ATP + L-tyrosine zwitterion + tRNA(Tyr)  (intracellular)
   Genes: HMPREF0772_11424

24. L-proline:tRNA(Pro) ligase (AMP-forming), EC 6.1.1.15
   H(+) + diphosphate(3-) + AMP + L-prolyl-tRNA(Pro) <=> L-proline + ATP + tRNA(Pro)  (intracellular)
   Genes: HMPREF0772_11966

Genes: HMPREF0772_12016, HMPREF0772_12039, HMPREF0772_11750, HMPREF0772_11511, HMPREF0772_12094, HMPREF0772_12095, HMPREF0772_12579, HMPREF0772_12660, HMPREF0772_11575, HMPREF0772_11512, HMPREF0772_10459, HMPREF0772_10030, HMPREF0772_11486, HMPREF0772_11523, HMPREF0772_10001, HMPREF0772_11393, HMPREF0772_11468, HMPREF0772_12240, HMPREF0772_11424, HMPREF0772_11966, HMPREF0772_11241, HMPREF0772_11242, HMPREF0772_11243, HMPREF0772_12663

Subsystem: Aminoacyl-tRNA biosynthesis